One subsystem of Escherichia coli str. K-12 substr. MG1655 (HanhanXioyoge/ECOMAP), a genome-scale metabolic model of Escherichia coli str. K-12 substr. MG1655: 5 reactions and 8 genes.

- L-Glutamine [periplasm] + H2O [periplasm] + 0.00115676 prot_pool pseudometabolite for unmeasured proteins [autoPACMEN] -> L-Glutamate [periplasm] + Ammonium [periplasm]. Glutaminase (EC 1.4.1.13, 1.4.7.1, 3.5.1.2, 3.5.1.38, 4.3.3.6, 6.3.4.2, 6.3.5.2, 6.3.5.4, 6.3.5.5), encoded by ansB [b2957].
- L-Glutamine [cytosol] + H2O [cytosol] + 0.000526034 prot_pool pseudometabolite for unmeasured proteins [autoPACMEN] -> L-Glutamate [cytosol] + Ammonium [cytosol]. Glutaminase (EC 1.4.1.13, 1.4.7.1, 3.5.1.2, 3.5.1.38, 4.3.3.6, 6.3.4.2, 6.3.5.2, 6.3.5.4, 6.3.5.5), encoded by glsA [b0485] or glsB [b1524].
- L-Glutamate [cytosol] + H+ [cytosol] + 0.0042827 prot_pool pseudometabolite for unmeasured proteins [autoPACMEN] -> 4-Aminobutanoate [cytosol] + CO2 [cytosol]. Glutamate Decarboxylase (EC 4.1.1.15), encoded by gadA [b3517] or gadB [b1493].
- ATP [cytosol] + L-Glutamate [cytosol] + Ammonium [cytosol] + 0.00128247 prot_pool pseudometabolite for unmeasured proteins [autoPACMEN] -> ADP [cytosol] + L-Glutamine [cytosol] + H+ [cytosol] + Phosphate [cytosol]. Glutamine synthetase (EC 6.3.1.2), encoded by glnA [b3870].
- 2-Oxoglutarate [cytosol] + L-Glutamine [cytosol] + H+ [cytosol] + NADPH [cytosol] + 0.010137 prot_pool pseudometabolite for unmeasured proteins [autoPACMEN] -> 2 L-Glutamate [cytosol] + NADP+ [cytosol]. Glutamate synthase (NADPH) (EC 1.4.1.13), encoded by gltD [b3213] and gltB [b3212].

Genes: glsA, glsB, gadA, gadB, ansB, gltD, gltB, glnA

Subsystem: Glutamate Metabolism